One subsystem of Model Exported from COBRA Toolbox (emilpaulitz/PCM), a genome-scale metabolic model of an organism or community that the file does not name: 6 reactions and 4 genes.

1. L-glutamate:ferredoxin oxidoreductase (transaminating), EC 1.4.7.1
   alpha-Ketoglutarate, 2-Oxoglutarate + Glutamine + 2 H+, proton + 2 Reduced ferredoxin + 0.30047 prot_G00565 => 2 Glutamate + 2 Oxidized ferredoxin  (chloroplast)
   Genes: ATTul_0_2G40030
   KEGG R00021; MetaNetX MNXR100245

2. L-glutamate:ferredoxin oxidoreductase (transaminating), EC 1.4.7.1
   alpha-Ketoglutarate, 2-Oxoglutarate + Glutamine + 2 H+, proton + 2 Reduced ferredoxin + 0.298901 prot_G01443 => 2 Glutamate + 2 Oxidized ferredoxin  (chloroplast)
   Genes: ATTul_0_5G12960
   KEGG R00021; MetaNetX MNXR100245

3. L-glutamate:ferredoxin oxidoreductase (transaminating), EC 1.4.7.1
   alpha-Ketoglutarate, 2-Oxoglutarate + Glutamine + 2 H+, proton + 2 Reduced ferredoxin + 0.40953 prot_G01286 => 2 Glutamate + 2 Oxidized ferredoxin  (chloroplast)
   Genes: ATTul_0_5G51990
   KEGG R00021; MetaNetX MNXR100245

4. acetyl-CoA:oxaloacetate C-acetyltransferase (thioester-hydrolysing), EC 2.3.3.1, 2.3.3.3, 2.3.3.5, 2.3.3.16
   H2O, water + [FA0705] CoA 2:0 [Acetyl coenzyme A] + Oxaloacetate + 0.447474 prot_standard => H+, proton + Citrate + Coenzyme A  (chloroplast)
   Rhea 16845, 16846; KEGG R00351; MetaNetX MNXR190844

5. citrate hydro-lyase (cis-aconitate-forming), EC 4.2.1.3
   Citrate + 4.73255 prot_G00651 => H2O, water + cis-Aconitate  (chloroplast)
   Genes: ATTul_0_2G13810
   Rhea 10228, 10229; KEGG R01325; MetaNetX MNXR154367

6. citrate hydro-lyase (cis-aconitate-forming) (reversible), EC 4.2.1.3
   H2O, water + cis-Aconitate + 4.82356 prot_G00651 => Citrate  (chloroplast)
   Genes: ATTul_0_2G13810
   Rhea 10228, 10229; KEGG R01325; MetaNetX MNXR154367

Subsystem: MetaCyc:nitrogen remobilization from senescing leaves